Glutathione metabolism in Synechocystis sp. PCC 6803
Subsystem of Result_Synechocystis_iJN678 (ankueken/SCC), a genome-scale metabolic model of Synechocystis sp. PCC 6803. It holds 3 reactions and 4 genes.

1. beta-D-Glucose-6-phosphate NADP+ 1-oxoreductase (G6PBDH), EC 1.1.1.49
   D-Glucose 6-phosphate + NADP+ => H+ + NADPH + 6-phospho-D-glucono-1,5-lactone  (cytosol)
   Genes: slr1843

2. glutathione peridoxase (GTHP), EC 1.11.1.9
   Hydrogen peroxide + 2 Reduced glutathione <=> 2 H2O + Oxidized glutathione  (cytosol)
   Genes: slr1992 or slr1171

3. glutathione hydralase (periplasmic) (GTHRDH_syn), EC 2.3.2.2
   H2O + Reduced glutathione => L-Glutamate + Cys-Gly  (cytosol)
   Genes: slr1269

Genes: slr1843, slr1992, slr1171, slr1269